Aminoacyl-tRNA biosynthesis in Methanococcus maripaludis (strain C6 / ATCC BAA-1332)
Subsystem of Path2Models BMID000000140729, a genome-scale metabolic model of Methanococcus maripaludis (strain C6 / ATCC BAA-1332). It holds 30 reactions and 54 genes.
The model assigns no subsystems; reactions are grouped by the KEGG pathway of their KEGG reaction, so a group may be only a fragment of its pathway. Arrows are two-way because the pipeline did not curate directions.

1. L-Cysteine:tRNA(Cys) ligase (AMP-forming), EC 6.1.1.16
   H(+) + ATP + L-cysteine zwitterion + tRNA(Cys) ⇌ diphosphate(3-) + AMP + L-cysteinyl-tRNA(Cys)  (intracellular)
   Genes: MmarC6_1599 or MetaCyc_GHN2_189_MONOMER or MetaCyc_GHN2_1645_MONOMER
   KEGG R03650

2. O-phospho-L-seryl-tRNACys:hydrogen sulfide 2-aminopropanoate transferase, EC 2.5.1.73
   hydrogen sulfide + O-Phosphoseryl-tRNA(Cys) ⇌ phosphate + L-cysteinyl-tRNA(Cys)  (intracellular)
   Genes: MmarC6_1433
   KEGG R08577

3. L-glutamate:tRNA(Glu) ligase (AMP-forming), EC 6.1.1.17, 6.1.1.24
   ATP + L-glutamate + tRNA(Glu) ⇌ diphosphate(3-) + AMP + L-glutamyl-tRNA(Glu)  (intracellular)
   Genes: MmarC6_1648 or MetaCyc_GHN2_1695_MONOMER
   KEGG R05578

4. Glu-tRNA(Gln):L-glutamine amido-ligase(ADP-forming), EC 6.3.5.7
   H2O + ATP + L-glutamine zwitterion + L-glutamyl-tRNA(Glu) ⇌ 2 H(+) + ADP + L-glutamate + Gln-tRNA(Gln) + phosphate  (intracellular)
   Genes: MmarC6_0318 or MmarC6_1162 or MmarC6_1406 or MmarC6_1407 or MmarC6_1709 or MetaCyc_GHN2_319_MONOMER or MetaCyc_GHN2_1200_MONOMER or MetaCyc_GHN2_1452_MONOMER or MetaCyc_GHN2_1453_MONOMER or MetaCyc_GHN2_1756_MONOMER
   KEGG R03905

5. L-Glutamine:tRNA(Gln) ligase (AMP-forming), EC 6.1.1.18
   H(+) + diphosphate(3-) + AMP + Gln-tRNA(Gln) ⇌ ATP + L-glutamine zwitterion + tRNA(Gln)  (intracellular)
   KEGG R03652

6. Asp-tRNA(Asn):L-glutamine amido-ligase (ADP-forming), EC 6.3.5.6
   H2O + ATP + L-glutamine zwitterion + L-aspartyl-tRNA(Asn) ⇌ 2 H(+) + ADP + L-glutamate + Asn-tRNA(Asn) + phosphate  (intracellular)
   Genes: MmarC6_0318 or MmarC6_1162 or MmarC6_1709 or MetaCyc_GHN2_1452_MONOMER or MetaCyc_GHN2_1453_MONOMER
   KEGG R04212

7. L-Asparagine:tRNA(Asn) ligase (AMP-forming), EC 6.1.1.22
   H(+) + diphosphate(3-) + AMP + Asn-tRNA(Asn) ⇌ L-asparagine zwitterion + ATP + tRNA(Asn)  (intracellular)
   KEGG R03648

8. L-Aspartate:tRNAAsp ligase (AMP-forming), EC 6.1.1.-, 6.1.1.23
   ATP + L-aspartate(1-) + tRNA(Asn) ⇌ diphosphate(3-) + AMP + L-aspartyl-tRNA(Asn)  (intracellular)
   Genes: MetaCyc_GHN2_1088_MONOMER
   KEGG R03647

9. L-Aspartate:tRNA(Asp) ligase (AMP-forming), EC 6.1.1.12, 6.1.1.23
   ATP + L-aspartate(1-) + tRNA(Asp) ⇌ diphosphate(3-) + AMP + L-aspartyl-tRNA(Asn)  (intracellular)
   Genes: MmarC6_1053 or MetaCyc_GHN2_1088_MONOMER
   KEGG R05577

10. L-Isoleucine:tRNA(Ile) ligase (AMP-forming), EC 6.1.1.5
   H(+) + diphosphate(3-) + AMP + L-isoleucyl-tRNA(Ile) ⇌ L-isoleucine zwitterion + ATP + tRNA(Ile)  (intracellular)
   Genes: MmarC6_1199 or MetaCyc_GHN2_1238_MONOMER
   KEGG R03656

11. L-Histidine:tRNA(His) ligase (AMP-forming), EC 6.1.1.21
   H(+) + diphosphate(3-) + AMP + L-histidyl-tRNA(His) ⇌ L-histidine zwitterion + ATP + tRNA(His)  (intracellular)
   Genes: MmarC6_1055 or MetaCyc_GHN2_1090_MONOMER
   KEGG R03655

12. L-Phenylalanine:tRNA(Ala) ligase (AMP-forming), EC 6.1.1.20
   H(+) + diphosphate(3-) + AMP + L-phenylalanyl-tRNA(Phe) ⇌ ATP + tRNA(Phe) + L-phenylalanine  (intracellular)
   Genes: MmarC6_1178 or MmarC6_1418 or MetaCyc_GHN2_1217_MONOMER or MetaCyc_GHN2_1464_MONOMER
   KEGG R03660

13. L-Arginine:tRNA(Arg) ligase (AMP-forming), EC 6.1.1.19
   2 H(+) + diphosphate(3-) + AMP + Arg-tRNA(Arg) ⇌ ATP + L-argininium(1+) + tRNA(Arg)  (intracellular)
   Genes: MmarC6_1633 or MetaCyc_GHN2_1680_MONOMER
   KEGG R03646

14. glycine:tRNA(Gly) ligase (AMP-forming), EC 6.1.1.14
   H(+) + diphosphate(3-) + AMP + glycyl-tRNA(Gly) ⇌ glycine + ATP + tRNA(Gly)  (intracellular)
   Genes: MmarC6_0741 or MetaCyc_GHN2_749_MONOMER
   KEGG R03654

15. L-Serine:tRNA(Ser) ligase (AMP-forming), EC 6.1.1.11
   H(+) + diphosphate(3-) + AMP + L-seryl-tRNA(Ser) ⇌ ATP + L-serine + tRNA(Ser)  (intracellular)
   Genes: MmarC6_1776 or MetaCyc_GHN2_1823_MONOMER
   KEGG R03662

16. L-serine:tRNASec ligase (AMP-forming), EC 6.1.1.11
   H(+) + ATP + L-serine + tRNA(Sec) ⇌ diphosphate(3-) + AMP + L-seryl-tRNA(Sec)  (intracellular)
   Genes: MmarC6_1776 or MetaCyc_GHN2_1823_MONOMER
   KEGG R08218

17. L-Methionine:tRNAMet ligase (AMP-forming), EC 6.1.1.10
   H(+) + diphosphate(3-) + AMP + Met-tRNA(Met) ⇌ ATP + L-methionine zwitterion + tRNA(Met)  (intracellular)
   Genes: MmarC6_0625 or MetaCyc_GHN2_633_MONOMER
   KEGG R03659

18. L-Valine:tRNAVal ligase (AMP-forming), EC 6.1.1.9
   H(+) + diphosphate(3-) + AMP + L-valyl-tRNA(Val) ⇌ L-valine zwitterion + ATP + tRNA(Val)  (intracellular)
   Genes: MmarC6_0309 or MetaCyc_GHN2_310_MONOMER
   KEGG R03665

19. L-Alanine:tRNA(Ala) ligase (AMP-forming), EC 6.1.1.7
   H(+) + diphosphate(3-) + AMP + Ala-tRNA(Ala) ⇌ ATP + L-alanine zwitterion + tRNA(Ala)  (intracellular)
   Genes: MmarC6_0513 or MetaCyc_GHN2_516_MONOMER
   KEGG R03038

20. L-Lysine:tRNALys ligase (AMP-forming), EC 6.1.1.6
   H(+) + ATP + L-lysinium(1+) + MNXM95609 ⇌ diphosphate(3-) + AMP + L-lysyl-tRNA(Lys)  (intracellular)
   Genes: MmarC6_1355 or MetaCyc_GHN2_1398_MONOMER
   KEGG R03658

21. L-Leucine:tRNA(Leu) ligase (AMP-forming), EC 6.1.1.4
   H(+) + diphosphate(3-) + AMP + Leu-tRNA(Leu) ⇌ L-leucine zwitterion + ATP + tRNA(Leu)  (intracellular)
   Genes: MmarC6_0187 or MetaCyc_GHN2_188_MONOMER
   KEGG R03657

22. L-Threonine:tRNA(Thr) ligase (AMP-forming), EC 6.1.1.3
   H(+) + diphosphate(3-) + AMP + L-threonyl-tRNA(Thr) ⇌ L-threonine zwitterion + ATP + tRNA(Thr)  (intracellular)
   Genes: MmarC6_0495 or MetaCyc_GHN2_498_MONOMER
   KEGG R03663

23. L-Tryptophan -tRNA(Trp) ligase (AMP-forming), EC 6.1.1.2
   H(+) + diphosphate(3-) + AMP + L-tryptophyl-tRNA(Trp) ⇌ ATP + tRNA(Trp) + L-tryptophan zwitterion  (intracellular)
   Genes: MmarC6_1078 or MetaCyc_GHN2_1113_MONOMER
   KEGG R03664

24. L-Tyrosine:tRNA(Tyr) ligase (AMP-forming), EC 6.1.1.1
   H(+) + diphosphate(3-) + AMP + L-tyrosyl-tRNA(Tyr) ⇌ ATP + L-tyrosine zwitterion + tRNA(Tyr)  (intracellular)
   Genes: MmarC6_0690 or MetaCyc_GHN2_698_MONOMER
   KEGG R02918

25. L-proline:tRNA(Pro) ligase (AMP-forming), EC 6.1.1.15
   H(+) + diphosphate(3-) + AMP + L-prolyl-tRNA(Pro) ⇌ L-proline + ATP + tRNA(Pro)  (intracellular)
   Genes: MmarC6_0188
   KEGG R03661

26. O-phospho-L-serine:tRNA(Cys) ligase (AMP-forming), EC 6.1.1.27
   ATP + O-phospho-L-serine + tRNA(Cys) ⇌ diphosphate(3-) + AMP + O-Phosphoseryl-tRNA(Cys)  (intracellular)
   Genes: MmarC6_0196
   KEGG R08576

27. L-Glutamate:tRNA(Gln) ligase (AMP-forming), EC 6.1.1.24
   H(+) + ATP + tRNA(Gln) + L-glutamate ⇌ diphosphate(3-) + AMP + L-glutamyl-tRNA(Glu)  (intracellular)
   Genes: MetaCyc_GHN2_1695_MONOMER
   KEGG R03651

28. L-seryl-tRNA(Sec) kinase, EC 2.7.1.164
   ATP + L-seryl-tRNA(Sec) ⇌ O-Phosphoseryl-tRNA(Sec) + ADP  (intracellular)
   Genes: MmarC6_1184
   KEGG R08223

29. selenophosphate:O-phospho-L-seryl-tRNA(Sec) selenium transferase, EC 2.9.1.2
   selenophosphate + H2O + O-Phosphoseryl-tRNA(Sec) ⇌ 2 phosphate + L-selenocysteinyl-tRNA(Sec)  (intracellular)
   Genes: MmarC6_0297
   KEGG R08224

30. selenophosphate:L-seryl-tRNASec selenium transferase, EC 2.9.1.1
   H(+) + phosphate + L-selenocysteinyl-tRNA(Sec) ⇌ selenophosphate + L-seryl-tRNA(Sec)  (intracellular)
   Genes: MmarC6_0947 or MetaCyc_GHN2_970_MONOMER
   KEGG R08219